A KEGG organism pathway
Organism: Candidatus Planktophila limnetica (Prokaryotes > Bacteria > Actinomycetota > Planktophila)
Genes are placed on KEGG's reference pathway by orthology. The organism may not use every step.

[Reaction sequence 1]
1. Pyruvate => (S)-2-Acetolactate. (S)-2-Acetolactate + CO2 <=> 2 Pyruvate (R00226, EC 2.2.1.6). Catalysed by acetolactate synthase I/II/III large subunit: PHILAsVB114_02275; acetolactate synthase I/III small subunit: PHILAsVB114_02280.
2. (S)-2-Acetolactate <=> 3-Hydroxy-3-methyl-2-oxobutanoic acid (R05071, EC 1.1.1.86). Catalysed by ketol-acid reductoisomerase: PHILAsVB114_02285.
3. 3-Hydroxy-3-methyl-2-oxobutanoic acid => (R)-2,3-Dihydroxy-3-methylbutanoate. (R)-2,3-Dihydroxy-3-methylbutanoate + NADP+ <=> 3-Hydroxy-3-methyl-2-oxobutanoic acid + NADPH + H+ (R04440, EC 1.1.1.86). Catalysed by ketol-acid reductoisomerase: PHILAsVB114_02285.
  Alternative to steps 2-3: (S)-2-Acetolactate => (R)-2,3-Dihydroxy-3-methylbutanoate. (R)-2,3-Dihydroxy-3-methylbutanoate + NADP+ <=> (S)-2-Acetolactate + NADPH + H+ (R04439, EC 1.1.1.86). Catalysed by ketol-acid reductoisomerase: PHILAsVB114_02285.
4. (R)-2,3-Dihydroxy-3-methylbutanoate => 3-Methyl-2-oxobutanoic acid. (R)-2,3-Dihydroxy-3-methylbutanoate <=> 3-Methyl-2-oxobutanoic acid + H2O (R04441, EC 4.2.1.9). Catalysed by dihydroxy-acid dehydratase: PHILAsVB114_02270.
5. 3-Methyl-2-oxobutanoic acid <=> L-Valine. L-Valine + 2-Oxoglutarate <=> 3-Methyl-2-oxobutanoic acid + L-Glutamate (R01214, EC 2.6.1.42). Catalysed by branched-chain amino acid aminotransferase: PHILAsVB114_02300, PHILAsVB114_03110.
6. New starting compound: 2-Oxobutanoate => (S)-2-Aceto-2-hydroxybutanoate. Pyruvate + 2-Oxobutanoate <=> (S)-2-Aceto-2-hydroxybutanoate + CO2 (R08648, EC 2.2.1.6). Catalysed by acetolactate synthase I/II/III large subunit: PHILAsVB114_02275; acetolactate synthase I/III small subunit: PHILAsVB114_02280.
7. (S)-2-Aceto-2-hydroxybutanoate <=> (R)-3-Hydroxy-3-methyl-2-oxopentanoate (R05069, EC 1.1.1.86). Catalysed by ketol-acid reductoisomerase: PHILAsVB114_02285.
8. (R)-3-Hydroxy-3-methyl-2-oxopentanoate => (R)-2,3-Dihydroxy-3-methylpentanoate. (R)-2,3-Dihydroxy-3-methylpentanoate + NADP+ <=> (R)-3-Hydroxy-3-methyl-2-oxopentanoate + NADPH + H+ (R05068, EC 1.1.1.86). Catalysed by ketol-acid reductoisomerase: PHILAsVB114_02285.
9. (R)-2,3-Dihydroxy-3-methylpentanoate => (S)-3-Methyl-2-oxopentanoic acid. (R)-2,3-Dihydroxy-3-methylpentanoate <=> (S)-3-Methyl-2-oxopentanoic acid + H2O (R05070, EC 4.2.1.9). Catalysed by dihydroxy-acid dehydratase: PHILAsVB114_02270.
10. (S)-3-Methyl-2-oxopentanoic acid <=> L-Isoleucine. L-Isoleucine + 2-Oxoglutarate <=> (S)-3-Methyl-2-oxopentanoic acid + L-Glutamate (R02199, EC 2.6.1.42). Catalysed by branched-chain amino acid aminotransferase: PHILAsVB114_02300, PHILAsVB114_03110.

[Reaction sequence 2]
1. 5-Phospho-alpha-D-ribose 1-diphosphate => 1-(5-Phospho-D-ribosyl)-ATP. 1-(5-Phospho-D-ribosyl)-ATP + Diphosphate <=> ATP + 5-Phospho-alpha-D-ribose 1-diphosphate (R01071, EC 2.4.2.17). Catalysed by ATP phosphoribosyltransferase: PHILAsVB114_03380.
2. 1-(5-Phospho-D-ribosyl)-ATP => Phosphoribosyl-AMP. 1-(5-Phospho-D-ribosyl)-ATP + H2O <=> Phosphoribosyl-AMP + Diphosphate (R04035, EC 3.6.1.31). Catalysed by phosphoribosyl-ATP pyrophosphohydrolase: PHILAsVB114_03375.
3. Phosphoribosyl-AMP => 5-(5-Phospho-D-ribosylaminoformimino)-1-(5-phosphoribosyl)-imidazole-4-carboxamide. Phosphoribosyl-AMP + H2O <=> 5-(5-Phospho-D-ribosylaminoformimino)-1-(5-phosphoribosyl)-imidazole-4-carboxamide (R04037, EC 3.5.4.19). Catalysed by phosphoribosyl-AMP cyclohydrolase: PHILAsVB114_04005.
4. 5-(5-Phospho-D-ribosylaminoformimino)-1-(5-phosphoribosyl)-imidazole-4-carboxamide <=> N-(5'-Phospho-D-1'-ribulosylformimino)-5-amino-1-(5''-phospho-D-ribosyl)-4-imidazolecarboxamide (R04640, EC 5.3.1.16). Catalysed by phosphoribosyl isomerase A: PHILAsVB114_04015.
5. N-(5'-Phospho-D-1'-ribulosylformimino)-5-amino-1-(5''-phospho-D-ribosyl)-4-imidazolecarboxamide => D-erythro-1-(Imidazol-4-yl)glycerol 3-phosphate. N-(5'-Phospho-D-1'-ribulosylformimino)-5-amino-1-(5''-phospho-D-ribosyl)-4-imidazolecarboxamide + L-Glutamine <=> D-erythro-1-(Imidazol-4-yl)glycerol 3-phosphate + 1-(5'-Phosphoribosyl)-5-amino-4-imidazolecarboxamide + L-Glutamate (R04558, EC 4.3.2.10). Catalysed by imidazole glycerol-phosphate synthase subunit HisF: PHILAsVB114_04010; imidazole glycerol-phosphate synthase subunit HisH: PHILAsVB114_04020.
6. D-erythro-1-(Imidazol-4-yl)glycerol 3-phosphate => 3-(Imidazol-4-yl)-2-oxopropyl phosphate. D-erythro-1-(Imidazol-4-yl)glycerol 3-phosphate <=> 3-(Imidazol-4-yl)-2-oxopropyl phosphate + H2O (R03457, EC 4.2.1.19). Catalysed by imidazoleglycerol-phosphate dehydratase: PHILAsVB114_04025.
7. 3-(Imidazol-4-yl)-2-oxopropyl phosphate => L-Histidinol phosphate. L-Histidinol phosphate + 2-Oxoglutarate <=> 3-(Imidazol-4-yl)-2-oxopropyl phosphate + L-Glutamate (R03243, EC 2.6.1.9). Catalysed by histidinol-phosphate aminotransferase: PHILAsVB114_04030.
8. L-Histidinol phosphate => L-Histidinol. L-Histidinol phosphate + H2O <=> L-Histidinol + Orthophosphate (R03013, EC 3.1.3.15). Catalysed by histidinol-phosphatase: PHILAsVB114_05990.
9. L-Histidinol => L-Histidinal. L-Histidinol + NAD+ <=> L-Histidinal + NADH + H+ (R03012, EC 1.1.1.23). Catalysed by histidinol dehydrogenase: PHILAsVB114_04035.
10. L-Histidinal => L-Histidine. L-Histidinal + H2O + NAD+ <=> L-Histidine + NADH + H+ (R01163, EC 1.1.1.23). Catalysed by histidinol dehydrogenase: PHILAsVB114_04035.

[Reaction sequence 3]
1. Glycerone phosphate <=> D-Glyceraldehyde 3-phosphate. D-Glyceraldehyde 3-phosphate <=> Glycerone phosphate (R01015, EC 5.3.1.1). Catalysed by triosephosphate isomerase (TIM): PHILAsVB114_03845.
2. D-Glyceraldehyde 3-phosphate <=> 3-Phospho-D-glyceroyl phosphate. D-Glyceraldehyde 3-phosphate + Orthophosphate + NAD+ <=> 3-Phospho-D-glyceroyl phosphate + NADH + H+ (R01061, EC 1.2.1.12). Catalysed by glyceraldehyde 3-phosphate dehydrogenase (phosphorylating): PHILAsVB114_03855.
3. 3-Phospho-D-glyceroyl phosphate <=> 3-Phospho-D-glycerate. ATP + 3-Phospho-D-glycerate <=> ADP + 3-Phospho-D-glyceroyl phosphate (R01512, EC 2.7.2.3). Catalysed by phosphoglycerate kinase: PHILAsVB114_03850.
4. 3-Phospho-D-glycerate <=> 2-Phospho-D-glycerate. 2-Phospho-D-glycerate <=> 3-Phospho-D-glycerate (R01518, EC 5.4.2.11). Catalysed by 2,3-bisphosphoglycerate-dependent phosphoglycerate mutase: PHILAsVB114_00680.
5. 2-Phospho-D-glycerate <=> Phosphoenolpyruvate. 2-Phospho-D-glycerate <=> Phosphoenolpyruvate + H2O (R00658, EC 4.2.1.11). Catalysed by enolase 1/2/3: PHILAsVB114_00990.
6. Phosphoenolpyruvate => Pyruvate. ATP + Pyruvate <=> ADP + Phosphoenolpyruvate (R00200, EC 2.7.1.40). Catalysed by pyruvate kinase: PHILAsVB114_03950.

[Reaction sequence 4]
1. L-Aspartate => 4-Phospho-L-aspartate. ATP + L-Aspartate <=> ADP + 4-Phospho-L-aspartate (R00480, EC 2.7.2.4). Catalysed by aspartate kinase: PHILAsVB114_00355.
2. 4-Phospho-L-aspartate => L-Aspartate 4-semialdehyde. L-Aspartate 4-semialdehyde + Orthophosphate + NADP+ <=> 4-Phospho-L-aspartate + NADPH + H+ (R02291, EC 1.2.1.11). Catalysed by aspartate-semialdehyde dehydrogenase: PHILAsVB114_00360.
3. L-Aspartate 4-semialdehyde => L-Homoserine. L-Homoserine + NAD+ <=> L-Aspartate 4-semialdehyde + NADH + H+ (R01773, EC 1.1.1.3). Catalysed by homoserine dehydrogenase: PHILAsVB114_05830. Alternatively: L-Homoserine + NADP+ <=> L-Aspartate 4-semialdehyde + NADPH + H+ (R01775, EC 1.1.1.3). Catalysed by homoserine dehydrogenase: PHILAsVB114_05830.
4. L-Homoserine => O-Phospho-L-homoserine. ATP + L-Homoserine <=> ADP + O-Phospho-L-homoserine (R01771, EC 2.7.1.39). Catalysed by homoserine kinase: PHILAsVB114_05820.
5. O-Phospho-L-homoserine => L-Threonine. O-Phospho-L-homoserine + H2O <=> L-Threonine + Orthophosphate (R01466, EC 4.2.3.1). Catalysed by threonine synthase: PHILAsVB114_05825.

[Reaction sequence 5]
1. L-Glutamate => N-Acetyl-L-glutamate. Acetyl-CoA + L-Glutamate <=> CoA + N-Acetyl-L-glutamate (R00259, EC 2.3.1.1). Catalysed by amino-acid N-acetyltransferase: PHILAsVB114_06475; glutamate N-acetyltransferase / amino-acid N-acetyltransferase: PHILAsVB114_03710.
2. N-Acetyl-L-glutamate => N-Acetyl-L-glutamate 5-phosphate. ATP + N-Acetyl-L-glutamate <=> ADP + N-Acetyl-L-glutamate 5-phosphate (R02649, EC 2.7.2.8). Catalysed by acetylglutamate kinase: PHILAsVB114_03705.
3. N-Acetyl-L-glutamate 5-phosphate => N-Acetyl-L-glutamate 5-semialdehyde. N-Acetyl-L-glutamate 5-semialdehyde + Orthophosphate + NADP+ <=> N-Acetyl-L-glutamate 5-phosphate + NADPH + H+ (R03443, EC 1.2.1.38). Catalysed by N-acetyl-gamma-glutamyl-phosphate reductase: PHILAsVB114_03715.
4. N-Acetyl-L-glutamate 5-semialdehyde => N-Acetylornithine. N-Acetylornithine + 2-Oxoglutarate <=> N-Acetyl-L-glutamate 5-semialdehyde + L-Glutamate (R02283, EC 2.6.1.11). Catalysed by acetylornithine/N-succinyldiaminopimelate aminotransferase: PHILAsVB114_03700.
5. N-Acetylornithine => L-Ornithine. N-Acetylornithine + L-Glutamate <=> L-Ornithine + N-Acetyl-L-glutamate (R02282, EC 2.3.1.35). Catalysed by glutamate N-acetyltransferase / amino-acid N-acetyltransferase: PHILAsVB114_03710.

[Reaction sequence 6]
1. D-Fructose 6-phosphate + D-Glyceraldehyde 3-phosphate <=> D-Erythrose 4-phosphate + D-Xylulose 5-phosphate (R01067, EC 2.2.1.1). Catalysed by transketolase: PHILAsVB114_02005, PHILAsVB114_02010, PHILAsVB114_03820.
2. D-Erythrose 4-phosphate + D-Fructose 6-phosphate <=> Sedoheptulose 7-phosphate + D-Glyceraldehyde 3-phosphate. Sedoheptulose 7-phosphate + D-Glyceraldehyde 3-phosphate <=> D-Erythrose 4-phosphate + D-Fructose 6-phosphate (R08575, EC 2.2.1.2). Catalysed by transaldolase: PHILAsVB114_03825.
3. Sedoheptulose 7-phosphate + D-Glyceraldehyde 3-phosphate <=> D-Ribose 5-phosphate + D-Xylulose 5-phosphate (R01641, EC 2.2.1.1). Catalysed by transketolase: PHILAsVB114_02005, PHILAsVB114_02010, PHILAsVB114_03820.
4. D-Xylulose 5-phosphate <=> D-Ribulose 5-phosphate. D-Ribulose 5-phosphate <=> D-Xylulose 5-phosphate (R01529, EC 5.1.3.1). Catalysed by ribulose-phosphate 3-epimerase: PHILAsVB114_03370.
5. D-Ribulose 5-phosphate <=> D-Ribose 5-phosphate. D-Ribose 5-phosphate <=> D-Ribulose 5-phosphate (R01056, EC 5.3.1.6). Catalysed by ribose 5-phosphate isomerase B: PHILAsVB114_02125.

[Reaction sequence 7]
1. Oxaloacetate + Acetyl-CoA => Citrate. Citrate + CoA <=> Acetyl-CoA + H2O + Oxaloacetate (R00351, EC 2.3.3.1). Catalysed by citrate synthase: PHILAsVB114_00825.
2. Citrate => Isocitrate. Citrate <=> cis-Aconitate + H2O (R01325, EC 4.2.1.3). Catalysed by aconitate hydratase A / 2-methylisocitrate dehydratase: PHILAsVB114_02765. Then: Isocitrate <=> cis-Aconitate + H2O (R01900, EC 4.2.1.3). Catalysed by aconitate hydratase A / 2-methylisocitrate dehydratase: PHILAsVB114_02765. Alternatively: Citrate <=> Isocitrate (R01324, EC 4.2.1.3). Catalysed by aconitate hydratase A / 2-methylisocitrate dehydratase: PHILAsVB114_02765.
3. Isocitrate => 2-Oxoglutarate. Isocitrate + NADP+ <=> Oxalosuccinate + NADPH + H+ (R01899, EC 1.1.1.42). Catalysed by isocitrate dehydrogenase: PHILAsVB114_01535. Then: Oxalosuccinate <=> 2-Oxoglutarate + CO2 (R00268, EC 1.1.1.42). Catalysed by isocitrate dehydrogenase: PHILAsVB114_01535. Alternatively: Isocitrate + NADP+ <=> 2-Oxoglutarate + CO2 + NADPH + H+ (R00267, EC 1.1.1.42). Catalysed by isocitrate dehydrogenase: PHILAsVB114_01535.

[Reaction sequence 8]
1. L-Glutamate => L-Glutamyl 5-phosphate. ATP + L-Glutamate <=> ADP + L-Glutamyl 5-phosphate (R00239, EC 2.7.2.11). Catalysed by glutamate 5-kinase: PHILAsVB114_02235.
2. L-Glutamyl 5-phosphate => L-Glutamate 5-semialdehyde. L-Glutamate 5-semialdehyde + Orthophosphate + NADP+ <=> L-Glutamyl 5-phosphate + NADPH + H+ (R03313, EC 1.2.1.41). Catalysed by glutamate-5-semialdehyde dehydrogenase: PHILAsVB114_02245.
3. L-Glutamate 5-semialdehyde => (S)-1-Pyrroline-5-carboxylate. L-Glutamate 5-semialdehyde <=> (S)-1-Pyrroline-5-carboxylate + H2O (R03314). Non-enzymatic.
4. (S)-1-Pyrroline-5-carboxylate => L-Proline. L-Proline + NADP+ <=> (S)-1-Pyrroline-5-carboxylate + NADPH + H+ (R01251, EC 1.5.1.2). Catalysed by pyrroline-5-carboxylate reductase: PHILAsVB114_06450.

[Reaction sequence 9]
1. Carbamoyl phosphate + L-Ornithine => L-Citrulline. Carbamoyl phosphate + L-Ornithine <=> Orthophosphate + L-Citrulline (R01398, EC 2.1.3.3). Catalysed by ornithine carbamoyltransferase: PHILAsVB114_05950.
2. L-Citrulline + L-Aspartate => N-(L-Arginino)succinate. ATP + L-Citrulline + L-Aspartate <=> AMP + Diphosphate + N-(L-Arginino)succinate (R01954, EC 6.3.4.5). Catalysed by argininosuccinate synthase: PHILAsVB114_01980.
3. N-(L-Arginino)succinate => L-Arginine + Fumarate. N-(L-Arginino)succinate <=> Fumarate + L-Arginine (R01086, EC 4.3.2.1). Catalysed by argininosuccinate lyase: PHILAsVB114_03690.

[Reaction sequence 10 (genes listed for only part of it)]
1. L-Aspartate => 4-Phospho-L-aspartate. Reaction R00480 (PHILAsVB114_00355), as in step 1 of reaction sequence 4.
2. 4-Phospho-L-aspartate => L-Aspartate 4-semialdehyde. Reaction R02291 (PHILAsVB114_00360), as in step 2 of reaction sequence 4.
3. L-Aspartate 4-semialdehyde => (2S,4S)-4-Hydroxy-2,3,4,5-tetrahydrodipicolinate. L-Aspartate 4-semialdehyde + Pyruvate <=> (2S,4S)-4-Hydroxy-2,3,4,5-tetrahydrodipicolinate + H2O (R10147, EC 4.3.3.7). Catalysed by 4-hydroxy-tetrahydrodipicolinate synthase: PHILAsVB114_02490.
4. (2S,4S)-4-Hydroxy-2,3,4,5-tetrahydrodipicolinate => 2,3,4,5-Tetrahydrodipicolinate. 2,3,4,5-Tetrahydrodipicolinate + NAD+ + H2O <=> (2S,4S)-4-Hydroxy-2,3,4,5-tetrahydrodipicolinate + NADH + H+ (R04198, EC 1.17.1.8). Catalysed by 4-hydroxy-tetrahydrodipicolinate reductase: PHILAsVB114_02465. Alternatively: 2,3,4,5-Tetrahydrodipicolinate + NADP+ + H2O <=> (2S,4S)-4-Hydroxy-2,3,4,5-tetrahydrodipicolinate + NADPH + H+ (R04199, EC 1.17.1.8). Catalysed by 4-hydroxy-tetrahydrodipicolinate reductase: PHILAsVB114_02465.
5. 2,3,4,5-Tetrahydrodipicolinate => N-Succinyl-2-L-amino-6-oxoheptanedioate. Succinyl-CoA + 2,3,4,5-Tetrahydrodipicolinate + H2O <=> CoA + N-Succinyl-2-L-amino-6-oxoheptanedioate (R04365, EC 2.3.1.117). Catalysed by 2,3,4,5-tetrahydropyridine-2,6-dicarboxylate N-succinyltransferase: PHILAsVB114_01705.
6. N-Succinyl-2-L-amino-6-oxoheptanedioate => N-Succinyl-LL-2,6-diaminoheptanedioate. N-Succinyl-LL-2,6-diaminoheptanedioate + 2-Oxoglutarate <=> N-Succinyl-2-L-amino-6-oxoheptanedioate + L-Glutamate (R04475, EC 2.6.1.17). Catalysed by acetylornithine/N-succinyldiaminopimelate aminotransferase: PHILAsVB114_03700.
7. N-Succinyl-LL-2,6-diaminoheptanedioate => LL-2,6-Diaminoheptanedioate. Reaction R02734. No gene is listed for this step.
8. LL-2,6-Diaminoheptanedioate <=> meso-2,6-Diaminoheptanedioate (R02735, EC 5.1.1.7). Catalysed by diaminopimelate epimerase: PHILAsVB114_02715.
9. meso-2,6-Diaminoheptanedioate => L-Lysine. meso-2,6-Diaminoheptanedioate <=> L-Lysine + CO2 (R00451, EC 4.1.1.20). Catalysed by diaminopimelate decarboxylase: PHILAsVB114_05835.

[Reaction sequence 11 (genes listed for only part of it)]
1. L-Aspartate => 4-Phospho-L-aspartate. Reaction R00480 (PHILAsVB114_00355), as in step 1 of reaction sequence 4.
2. 4-Phospho-L-aspartate => L-Aspartate 4-semialdehyde. Reaction R02291 (PHILAsVB114_00360), as in step 2 of reaction sequence 4.
3. L-Aspartate 4-semialdehyde => L-Homoserine. Reaction R01773 (PHILAsVB114_05830), as in step 3 of reaction sequence 4. Alternatively: Reaction R01775 (PHILAsVB114_05830), as in step 3 of reaction sequence 4.
4. L-Homoserine => O-Succinyl-L-homoserine. Succinyl-CoA + L-Homoserine <=> CoA + O-Succinyl-L-homoserine (R01777, EC 2.3.1.46). Catalysed by homoserine O-acetyltransferase/O-succinyltransferase: PHILAsVB114_04390.
5. O-Succinyl-L-homoserine => L-Cystathionine. O-Succinyl-L-homoserine + L-Cysteine <=> L-Cystathionine + Succinate (R03260, EC 2.5.1.48). Catalysed by cystathionine gamma-synthase: PHILAsVB114_01945.
6. From the product of step 3: L-Homoserine => O-Phospho-L-homoserine. Reaction R01771 (PHILAsVB114_05820), as in step 4 of reaction sequence 4.
7. O-Phospho-L-homoserine => L-Cystathionine. Reaction R13363. No gene is listed for this step.
8. L-Cystathionine => L-Homocysteine. Reaction R01286. No gene is listed for this step.
9. L-Homocysteine => L-Methionine. 5-Methyltetrahydrofolate + L-Homocysteine <=> Tetrahydrofolate + L-Methionine (R00946, EC 2.1.1.13). Catalysed by 5-methyltetrahydrofolate--homocysteine methyltransferase: PHILAsVB114_04885, PHILAsVB114_05525.

[Reaction sequence 12 (genes listed for only part of it)]
1. Phosphoenolpyruvate + D-Erythrose 4-phosphate => 2-Dehydro-3-deoxy-D-arabino-heptonate 7-phosphate. Phosphoenolpyruvate + D-Erythrose 4-phosphate + H2O <=> 2-Dehydro-3-deoxy-D-arabino-heptonate 7-phosphate + Orthophosphate (R01826, EC 2.5.1.54). Catalysed by 3-deoxy-7-phosphoheptulonate synthase: PHILAsVB114_04275.
2. 2-Dehydro-3-deoxy-D-arabino-heptonate 7-phosphate => 3-Dehydroquinate. 2-Dehydro-3-deoxy-D-arabino-heptonate 7-phosphate <=> 3-Dehydroquinate + Orthophosphate (R03083, EC 4.2.3.4). Catalysed by 3-dehydroquinate synthase: PHILAsVB114_03260.
3. 3-Dehydroquinate => 3-Dehydroshikimate. 3-Dehydroquinate <=> 3-Dehydroshikimate + H2O (R03084, EC 4.2.1.10). Catalysed by 3-dehydroquinate dehydratase II: PHILAsVB114_03265.
4. 3-Dehydroshikimate => Shikimate. Reaction R02413. No gene is listed for this step.
5. Shikimate => Shikimate 3-phosphate. ATP + Shikimate <=> ADP + Shikimate 3-phosphate (R02412, EC 2.7.1.71). Catalysed by shikimate kinase: PHILAsVB114_03255.
6. Shikimate 3-phosphate => 5-O-(1-Carboxyvinyl)-3-phosphoshikimate. Phosphoenolpyruvate + Shikimate 3-phosphate <=> Orthophosphate + 5-O-(1-Carboxyvinyl)-3-phosphoshikimate (R03460, EC 2.5.1.19). Catalysed by 3-phosphoshikimate 1-carboxyvinyltransferase: PHILAsVB114_06000.
7. 5-O-(1-Carboxyvinyl)-3-phosphoshikimate => Chorismate. 5-O-(1-Carboxyvinyl)-3-phosphoshikimate <=> Chorismate + Orthophosphate (R01714, EC 4.2.3.5). Catalysed by chorismate synthase: PHILAsVB114_03250.

[Reaction sequence 13]
1. Chorismate => Anthranilate. Chorismate + Ammonia <=> Anthranilate + Pyruvate + H2O (R00985, EC 4.1.3.27). Catalysed by anthranilate synthase component I: PHILAsVB114_04000. Alternatively: Chorismate + L-Glutamine <=> Anthranilate + Pyruvate + L-Glutamate (R00986, EC 4.1.3.27). Catalysed by anthranilate synthase component I: PHILAsVB114_04000.
2. Anthranilate => N-(5-Phospho-D-ribosyl)anthranilate. N-(5-Phospho-D-ribosyl)anthranilate + Diphosphate <=> Anthranilate + 5-Phospho-alpha-D-ribose 1-diphosphate (R01073, EC 2.4.2.18). Catalysed by anthranilate phosphoribosyltransferase: PHILAsVB114_03055.
3. N-(5-Phospho-D-ribosyl)anthranilate <=> 1-(2-Carboxyphenylamino)-1-deoxy-D-ribulose 5-phosphate (R03509, EC 5.3.1.24). Catalysed by phosphoribosyl isomerase A: PHILAsVB114_04015.
4. 1-(2-Carboxyphenylamino)-1-deoxy-D-ribulose 5-phosphate => Indoleglycerol phosphate. 1-(2-Carboxyphenylamino)-1-deoxy-D-ribulose 5-phosphate <=> Indoleglycerol phosphate + CO2 + H2O (R03508, EC 4.1.1.48). Catalysed by indole-3-glycerol phosphate synthase: PHILAsVB114_03995.
5. Indoleglycerol phosphate => L-Tryptophan. L-Serine + Indoleglycerol phosphate <=> L-Tryptophan + D-Glyceraldehyde 3-phosphate + H2O (R02722, EC 4.2.1.20). Catalysed by tryptophan synthase alpha chain: PHILAsVB114_03985; tryptophan synthase beta chain: PHILAsVB114_03990.

[Reaction sequence 14]
1. Chorismate <=> Prephenate (R01715, EC 5.4.99.5). Catalysed by chorismate mutase: PHILAsVB114_03595.
2. Prephenate => Phenylpyruvate. Prephenate <=> Phenylpyruvate + H2O + CO2 (R01373, EC 4.2.1.51). Catalysed by prephenate dehydratase: PHILAsVB114_00085.
3. Phenylpyruvate => L-Phenylalanine. L-Phenylalanine + 2-Oxoglutarate <=> Phenylpyruvate + L-Glutamate (R00694, EC 2.6.1.1, 2.6.1.9). Catalysed by aspartate aminotransferase: PHILAsVB114_01130; histidinol-phosphate aminotransferase: PHILAsVB114_04030.

[Reaction sequence 15]
1. Chorismate => Prephenate. Reaction R01715 (PHILAsVB114_03595), as in step 1 of reaction sequence 14.
2. Prephenate => 3-(4-Hydroxyphenyl)pyruvate. Prephenate + NAD+ <=> 3-(4-Hydroxyphenyl)pyruvate + CO2 + NADH + H+ (R01728, EC 1.3.1.12). Catalysed by prephenate dehydrogenase: PHILAsVB114_03590.
3. 3-(4-Hydroxyphenyl)pyruvate => L-Tyrosine. L-Tyrosine + 2-Oxoglutarate <=> 3-(4-Hydroxyphenyl)pyruvate + L-Glutamate (R00734, EC 2.6.1.1, 2.6.1.9). Catalysed by aspartate aminotransferase: PHILAsVB114_01130; histidinol-phosphate aminotransferase: PHILAsVB114_04030.

[Reaction sequence 16 (genes listed for only part of it)]
1. Pyruvate => (R)-2-Methylmalate. Reaction R07399. No gene is listed for this step.
2. (R)-2-Methylmalate => 2-Methylmaleate. (R)-2-Methylmalate <=> 2-Methylmaleate + H2O (R03896, EC 4.2.1.35). Catalysed by 3-isopropylmalate/(R)-2-methylmalate dehydratase large subunit: PHILAsVB114_02555; 3-isopropylmalate/(R)-2-methylmalate dehydratase small subunit: PHILAsVB114_02560.
3. 2-Methylmaleate => D-erythro-3-Methylmalate. 2-Methylmaleate + H2O <=> D-erythro-3-Methylmalate (R03898, EC 4.2.1.35). Catalysed by 3-isopropylmalate/(R)-2-methylmalate dehydratase large subunit: PHILAsVB114_02555; 3-isopropylmalate/(R)-2-methylmalate dehydratase small subunit: PHILAsVB114_02560.
4. D-erythro-3-Methylmalate => 2-Oxobutanoate. 2-Oxobutanoate + CO2 + NADH + H+ <=> D-erythro-3-Methylmalate + NAD+ (R00994, EC 1.1.1.85). Catalysed by 3-isopropylmalate dehydrogenase: PHILAsVB114_02295.

[Reaction sequence 17 (genes listed for only part of it)]
1. 3-Phospho-D-glycerate <=> 3-Phosphonooxypyruvate. Reaction R01513. No gene is listed for this step.
2. 3-Phosphonooxypyruvate <=> O-Phospho-L-serine. O-Phospho-L-serine + 2-Oxoglutarate <=> 3-Phosphonooxypyruvate + L-Glutamate (R04173, EC 2.6.1.52). Catalysed by phosphoserine aminotransferase: PHILAsVB114_00815.
3. O-Phospho-L-serine => L-Serine. O-Phospho-L-serine + H2O <=> L-Serine + Orthophosphate (R00582, EC 3.1.3.3). Catalysed by phosphoserine phosphatase: PHILAsVB114_03385.

[Reaction sequence 18 (genes listed for only part of it)]
1. D-Ribulose 5-phosphate + Formaldehyde <=> D-arabino-Hex-3-ulose 6-phosphate. Reaction R05338. No gene is listed for this step.
2. D-arabino-Hex-3-ulose 6-phosphate <=> D-Fructose 6-phosphate. Reaction R05339. No gene is listed for this step.
3. D-Fructose 6-phosphate <=> D-Fructose 1,6-bisphosphate. ATP + D-Fructose 6-phosphate <=> ADP + D-Fructose 1,6-bisphosphate (R00756, EC 2.7.1.11). Catalysed by ATP-dependent phosphofructokinase / diphosphate-dependent phosphofructokinase: PHILAsVB114_04280.
4. D-Fructose 1,6-bisphosphate <=> D-Glyceraldehyde 3-phosphate. D-Fructose 1,6-bisphosphate <=> Glycerone phosphate + D-Glyceraldehyde 3-phosphate (R01068, EC 4.1.2.13). Catalysed by fructose-bisphosphate aldolase, class II: PHILAsVB114_00400.

[Further reactions]
  L-Methionine => S-Adenosyl-L-methionine. Orthophosphate + Diphosphate + S-Adenosyl-L-methionine <=> ATP + L-Methionine + H2O (R00177, EC 2.5.1.6). Catalysed by S-adenosylmethionine synthetase: PHILAsVB114_03340.
  L-Arogenate => L-Phenylalanine. L-Arogenate <=> L-Phenylalanine + H2O + CO2 (R00691, EC 4.2.1.51). Catalysed by prephenate dehydratase: PHILAsVB114_00085.
  O-Acetyl-L-serine + Hydrogen sulfide => L-Cysteine. O-Acetyl-L-serine + Hydrogen sulfide <=> L-Cysteine + Acetate (R00897, EC 2.5.1.47). Catalysed by cysteine synthase: PHILAsVB114_05145.
  D-Ribose 5-phosphate => 5-Phospho-alpha-D-ribose 1-diphosphate. ATP + D-Ribose 5-phosphate <=> AMP + 5-Phospho-alpha-D-ribose 1-diphosphate (R01049, EC 2.7.6.1). Catalysed by ribose-phosphate pyrophosphokinase: PHILAsVB114_00955.
  3-Methyl-2-oxobutanoic acid => alpha-Isopropylmalate. alpha-Isopropylmalate + CoA <=> Acetyl-CoA + 3-Methyl-2-oxobutanoic acid + H2O (R01213, EC 2.3.3.13). Catalysed by 2-isopropylmalate synthase: PHILAsVB114_02305, PHILAsVB114_05400.
  alpha-Isopropylmalate => (2R,3S)-3-Isopropylmalate. (2R,3S)-3-Isopropylmalate <=> alpha-Isopropylmalate (R10170, EC 4.2.1.33). Catalysed by 3-isopropylmalate/(R)-2-methylmalate dehydratase large subunit: PHILAsVB114_02555; 3-isopropylmalate/(R)-2-methylmalate dehydratase small subunit: PHILAsVB114_02560.
  (2R,3S)-3-Isopropylmalate => 4-Methyl-2-oxopentanoate. (2R,3S)-3-Isopropylmalate + NAD+ <=> 4-Methyl-2-oxopentanoate + CO2 + NADH + H+ (R10052, EC 1.1.1.85). Catalysed by 3-isopropylmalate dehydrogenase: PHILAsVB114_02295.
  L-Aspartate <=> Oxaloacetate. L-Aspartate + 2-Oxoglutarate <=> Oxaloacetate + L-Glutamate (R00355, EC 2.6.1.1). Catalysed by aspartate aminotransferase: PHILAsVB114_01130.
  L-Glutamate => L-Glutamine. ATP + L-Glutamate + Ammonia <=> ADP + Orthophosphate + L-Glutamine (R00253, EC 6.3.1.2). Catalysed by glutamine synthetase: PHILAsVB114_02690, PHILAsVB114_02910, PHILAsVB114_05420.
  L-Glutamine => L-Glutamate. 2 L-Glutamate + NADP+ <=> L-Glutamine + 2-Oxoglutarate + NADPH + H+ (R00114, EC 1.4.1.13). Catalysed by glutamate synthase (NADPH) large chain: PHILAsVB114_03960; glutamate synthase (NADPH) small chain: gltD (PHILAsVB114_03955).
  L-Threonine <=> Glycine. L-Threonine <=> Glycine + Acetaldehyde (R00751, EC 4.1.2.48). Catalysed by threonine aldolase: PHILAsVB114_04265.
  Glycine <=> L-Serine. 5,10-Methylenetetrahydrofolate + Glycine + H2O <=> Tetrahydrofolate + L-Serine (R00945, EC 2.1.2.1). Catalysed by glycine hydroxymethyltransferase: PHILAsVB114_05790.
  (S)-1-Pyrroline-5-carboxylate => L-Proline. L-Proline + NAD+ <=> (S)-1-Pyrroline-5-carboxylate + NADH + H+ (R01248, EC 1.5.1.2). Catalysed by pyrroline-5-carboxylate reductase: PHILAsVB114_06450.
  O-Phospho-L-serine => L-Cysteine. O-Phospho-L-serine + Hydrogen sulfide <=> L-Cysteine + Orthophosphate (R07274, EC 2.5.1.47). Catalysed by cysteine synthase: PHILAsVB114_05145.
  L-Histidinol => L-Histidine. L-Histidinol + 2 NAD+ + H2O <=> L-Histidine + 2 NADH + 2 H+ (R01158, EC 1.1.1.23). Catalysed by histidinol dehydrogenase: PHILAsVB114_04035.
  L-Leucine <=> 4-Methyl-2-oxopentanoate. L-Leucine + 2-Oxoglutarate <=> 4-Methyl-2-oxopentanoate + L-Glutamate (R01090, EC 2.6.1.42). Catalysed by branched-chain amino acid aminotransferase: PHILAsVB114_02300, PHILAsVB114_03110.

The pathway described above: Biosynthesis of amino acids - Candidatus Planktophila limnetica
KEGG pathway plim01230
Class: Pathway map

[Modules complete in this genome]
  Valine/isoleucine biosynthesis, pyruvate => valine / 2-oxobutanoate => isoleucine (M00019)
  Histidine biosynthesis, PRPP => histidine (M00026)
  Ornithine biosynthesis, glutamate => ornithine (M00028)
  Citrate cycle, first carbon oxidation, oxaloacetate => 2-oxoglutarate (M00010)
  Glycolysis, core module involving three-carbon compounds (M00002)
  PRPP biosynthesis, ribose-5P => PRPP (M00005)
  Pentose phosphate pathway, non-oxidative phase, fructose-6P => ribose-5P (M00007)
  Proline biosynthesis, glutamate => proline (M00015)
  Threonine biosynthesis, aspartate => homoserine => threonine (M00018)
  Leucine biosynthesis, 2-oxoisovalerate => 2-oxoisocaproate (M00432)
  Arginine biosynthesis, ornithine => arginine (M00844)
